One subsystem of output_orthofinder_from_IAI1 (PaulineGHG/aucomana), a genome-scale metabolic model of an organism or community that the file does not name: 8 reactions and 7 genes.

1. 4-diphosphocytidyl-2C-methyl-D-erythritol synthase
   H+ + 2-C-methyl-D-erythritol 4-phosphate + CTP -> 4-(cytidine 5'-diphospho)-2-C-methyl-D-erythritol + diphosphate  (cytosol)
   Genes: c3314

2. 4-diphosphocytidyl-2-C-methylerythritol kinase
   4-(cytidine 5'-diphospho)-2-C-methyl-D-erythritol + ATP -> H+ + 2-phospho-4-(cytidine 5'-diphospho)-2-C-methyl-D-erythritol + ADP  (cytosol)
   Genes: c1666

3. 2C-methyl-D-erythritol 2,4-cyclodiphosphate synthase
   2-phospho-4-(cytidine 5'-diphospho)-2-C-methyl-D-erythritol -> 2-C-methyl-D-erythritol-2,4-cyclodiphosphate + CMP  (cytosol)
   Genes: c3313

4. 1-hydroxy-2-methyl-2-(E)-butenyl 4-diphosphate synthase
   2-C-methyl-D-erythritol-2,4-cyclodiphosphate + a reduced flavodoxin -> (E)-4-hydroxy-3-methylbut-2-en-1-yl diphosphate + an oxidized flavodoxin + H2O + H+  (cytosol)
   Genes: c3037

5. 1-hydroxy-2-methyl-2-(E)-butenyl 4-diphosphate reductase, 4Fe-4S protein
   (E)-4-hydroxy-3-methylbut-2-en-1-yl diphosphate + 2 a reduced ferredoxin [iron-sulfur] cluster + 2 H+ -> isopentenyl diphosphate + 2 an oxidized ferredoxin [iron-sulfur] cluster + H2O  (cytosol)
   Genes: c0033

6. isopentenyl diphosphate isomerase
   isopentenyl diphosphate <-> prenyl diphosphate  (cytosol)
   Genes: c3467

7. 1-hydroxy-2-methyl-2-(E)-butenyl 4-diphosphate reductase, 4Fe-4S protein
   (E)-4-hydroxy-3-methylbut-2-en-1-yl diphosphate + 2 a reduced ferredoxin [iron-sulfur] cluster + 2 H+ -> prenyl diphosphate + 2 an oxidized ferredoxin [iron-sulfur] cluster + H2O  (cytosol)
   Genes: c0033

8. 1-deoxyxylulose-5-phosphate synthase, thiamine-requiring, FAD-requiring
   H+ + pyruvate + D-glyceraldehyde 3-phosphate -> 1-deoxy-D-xylulose 5-phosphate + CO2  (cytosol)
   Genes: c0531

Subsystem: methylerythritol phosphate pathway I